Draft network merged draft: Ascorbate and aldarate metabolism
Organism: Ralstonia pseudosolanacearum GMI1000
3 reactions.
The model file names no subsystems; reactions are grouped by the subsystem or pathway that their identifiers have in BiGG, VMH, KEGG or MetaCyc, so a group may be only a fragment of its pathway.

1. Gluconolactonase, endoplasmic reticulum (GLNLASEer), EC 3.1.1.17, 3.1.1.25
   H+ + guln ⇌ H2O + L-Gulono-1,4-lactone  (cytosol)

2. D-Glucuronolactone:NAD+ oxidoreductase (GLACO), EC 1.2.1.3
   NAD+ + D-glucurono-6,3-lactone + 2 H2O → 3 H+ + NADH + D-Glucarate  (cytosol)

3. Aldehyde dehydrogenase  D Glucuronolactone  NADH (ALDD32), EC 1.2.1.3
   NAD+ + D Glucurone C6H8O6 + 2 H2O → 3 H+ + NADH + D-Glucarate  (cytosol)